AGORA2 Blautia nov ERR1022339: Glycerophospholipid metabolism (part 1 of 2)
Organism: Blautia nov ERR1022339
165 reactions and 24 genes.

- 14-methyl-hexa-decanoyl-ACP + Coenzyme A ⇌ acyl carrier protein + fa12coa,Anteiso-C17:0 CoA Anteisoheptadecanoyl-CoA in the cytosol. 14-methyl-hexa-decanoyl-ACP[acyl-carrier-protein] transferase (EC 2.3.1.180), encoded by ERR1022339.contigs.RAST.CDS.626 or ERR1022339.contigs.RAST.CDS.2255. MetaNetX MNXR53361.
- 2-methylbutanoyl-CoA(4-) + acyl carrier protein ⇌ 2-methylbutanoyl-ACP,2-methylbutyryl-ACP + Coenzyme A in the cytosol. 2-methylbutanoyl-CoA[acyl-carrier-protein] transferase (EC 2.3.1.180), encoded by ERR1022339.contigs.RAST.CDS.2255 or ERR1022339.contigs.RAST.CDS.626. MetaNetX MNXR53357.
- 12-methyl-tetra-decanoyl-ACP + Coenzyme A ⇌ acyl carrier protein + fa4coa,Anteiso-C15:0 CoA Anteisopentadecanoyl-CoA in the cytosol. 12-methyl-tetra-decanoyl-ACP[acyl-carrier-protein] transferase (EC 2.3.1.180), encoded by ERR1022339.contigs.RAST.CDS.626 or ERR1022339.contigs.RAST.CDS.2255. MetaNetX MNXR53360.
- acyl carrier protein + isobutyryl-CoA(4-) ⇌ 2-methylpropionyl-ACP,isobutyryl-ACP + Coenzyme A in the cytosol. 2-methylpropionyl-CoA[acyl-carrier-protein] transferase (EC 2.3.1.180), encoded by ERR1022339.contigs.RAST.CDS.626 or ERR1022339.contigs.RAST.CDS.2255. MetaNetX MNXR53359.
- 14-methyl-pentadecanoyl-ACP + Coenzyme A ⇌ acyl carrier protein + fa6coa,Iso-C16:0 CoA Isohexadecanoyl-CoA in the cytosol. 14-methyl-pentadecanoyl-ACP[acyl-carrier-protein] transferase (EC 2.3.1.180), encoded by ERR1022339.contigs.RAST.CDS.626 or ERR1022339.contigs.RAST.CDS.2255. MetaNetX MNXR53365.
- 15-methyl-hexa-decanoyl-ACP + Coenzyme A ⇌ acyl carrier protein + fa11coa, Iso-C17:0 CoA Isoheptadecanoyl-CoA in the cytosol. 15-methyl-hexa-decanoyl-ACP[acyl-carrier-protein] transferase (EC 2.3.1.180), encoded by ERR1022339.contigs.RAST.CDS.2255 or ERR1022339.contigs.RAST.CDS.626. MetaNetX MNXR53363.
- 13-methyl-tetra-decanoyl-ACP + Coenzyme A ⇌ acyl carrier protein + fa3coa,Iso-C15:0 CoA Isopentadecanoyl-CoA in the cytosol. 13-methyl-tetra-decanoyl-ACP[acyl-carrier-protein] transferase (EC 2.3.1.180), encoded by ERR1022339.contigs.RAST.CDS.2255 or ERR1022339.contigs.RAST.CDS.626. MetaNetX MNXR53362.
- 12-methyl-tridecanoyl-ACP + Coenzyme A ⇌ acyl carrier protein + fa1coa,Iso-C14:0 CoA Isotetradecanoyl-CoA in the cytosol. 12-methyl-tridecanoyl-ACP[acyl-carrier-protein] transferase (EC 2.3.1.180), encoded by ERR1022339.contigs.RAST.CDS.626 or ERR1022339.contigs.RAST.CDS.2255. MetaNetX MNXR53364.
- acyl carrier protein + Isovaleryl-CoA ⇌ 3-methylbutanoyl-ACP,isovaleryl-ACP + Coenzyme A in the cytosol. 3-methylbutanoyl-CoA[acyl-carrier-protein] transferase (EC 2.3.1.180), encoded by ERR1022339.contigs.RAST.CDS.626 or ERR1022339.contigs.RAST.CDS.2255. MetaNetX MNXR53358.
- Coenzyme A + Palmitoyl-ACP (n-C16:0ACP) ⇌ acyl carrier protein + Palmitoyl-CoA (n-C16:0CoA) in the cytosol. hexadecanoyl-ACP[acyl-carrier-protein] transferase (EC 2.3.1.180), encoded by ERR1022339.contigs.RAST.CDS.626 or ERR1022339.contigs.RAST.CDS.2255. MetaNetX MNXR78083.
- Coenzyme A + Octadecanoyl-ACP (n-C18:0ACP) ⇌ acyl carrier protein + Stearoyl-CoA (n-C18:0CoA) in the cytosol. stearyl-ACP[acyl-carrier-protein] transferase (EC 2.3.1.180), encoded by ERR1022339.contigs.RAST.CDS.2255 or ERR1022339.contigs.RAST.CDS.626. MetaNetX MNXR53368.
- Coenzyme A + Myristoyl-ACP (n-C14:0ACP) ⇌ acyl carrier protein + Tetradecanoyl-CoA (n-C14:0CoA) in the cytosol. tetradecanoyl-ACP[acyl-carrier-protein] transferase (EC 2.3.1.180), encoded by ERR1022339.contigs.RAST.CDS.626 or ERR1022339.contigs.RAST.CDS.2255. MetaNetX MNXR53366.
- 1-tetradecanoyl-sn-glycerol 3-phosphate + Tetradecanoyl-CoA (n-C14:0CoA) → Coenzyme A + 1,2-ditetradecanoyl-sn-glycerol 3-phosphate in the cytosol. myristoyl-1-acylglycerol-3-phosphate O-acyltransferase (EC 2.3.1.51), encoded by ERR1022339.contigs.RAST.CDS.2653 or ERR1022339.contigs.RAST.CDS.314. MetaNetX MNXR94333.
- CTP + proton + 1,2-ditetradecanoyl-sn-glycerol 3-phosphate → CDP-1,2-ditetradecanoylglycerol + Diphosphate in the cytosol. CDP-diacylglycerol synthetase (n-C14:0) (EC 2.7.7.41), encoded by ERR1022339.contigs.RAST.CDS.3467. MetaNetX MNXR82152.
- CDP-1,2-ditetradecanoylglycerol + Glycerol 3-phosphate → CMP + proton + Phosphatidylglycerophosphate (ditetradecanoyl, n-C14:0) in the cytosol. Phosphatidylglycerol synthase (n-C14:0) (EC 2.7.8.5), encoded by ERR1022339.contigs.RAST.CDS.2462 or ERR1022339.contigs.RAST.CDS.2801 or ERR1022339.contigs.RAST.CDS.105. MetaNetX MNXR69693.
- Water + Phosphatidylglycerophosphate (ditetradecanoyl, n-C14:0) → Phosphatidylglycerol (ditetradecanoyl, n-C14:0) + hydrogenphosphate in the cytosol. phosphatidylglycerol phosphate phosphatase (n-C14:0) (EC 3.1.3.27), encoded by ERR1022339.contigs.RAST.CDS.2206. MetaNetX MNXR94243.
- 2 Phosphatidylglycerol (ditetradecanoyl, n-C14:0) ⇌ cardiolipin (tetratetradecanoyl, n-C14:0) + Glycerol in the cytosol. myristoyl-cardiolipin synthase (EC 2.7.8.-), encoded by ERR1022339.contigs.RAST.CDS.3264 or ERR1022339.contigs.RAST.CDS.2814 or ERR1022339.contigs.RAST.CDS.100. MetaNetX MNXR94338.
- 2 Phosphatidylglycerol (dihexadecanoyl, n-C16:0) ⇌ cardiolipin (tetrahexadecanoyl, n-C16:0) + Glycerol in the cytosol. palmitoyl-cardiolipin synthase (EC 2.7.8.-), encoded by ERR1022339.contigs.RAST.CDS.100 or ERR1022339.contigs.RAST.CDS.2814 or ERR1022339.contigs.RAST.CDS.3264. MetaNetX MNXR80553.
- 2 Phosphatidylglycerol (dioctadecanoyl, n-C18:0) ⇌ cardiolipin (tetraoctadecanoyl, n-C18:0) + Glycerol in the cytosol. stearoyl-cardiolipin synthase (EC 2.7.8.-), encoded by ERR1022339.contigs.RAST.CDS.3264 or ERR1022339.contigs.RAST.CDS.2814 or ERR1022339.contigs.RAST.CDS.100. MetaNetX MNXR80555.
- 2 Phosphatidylglycerol (12-methyl-tetradecanoyl, anteiso-C15) ⇌ cardiolipin (12-methyl-tetradecanoyl, anteiso-C15) + Glycerol in the cytosol. anteisopentadecanoyl-cardiolipin synthase (EC 2.7.8.-), encoded by ERR1022339.contigs.RAST.CDS.100 or ERR1022339.contigs.RAST.CDS.2814 or ERR1022339.contigs.RAST.CDS.3264. MetaNetX MNXR80560.
- 2 Phosphatidylglycerol (14-methyl-hexadecanoyl, anteiso-C17) ⇌ cardiolipin (14-methyl-hexadecanoyl, anteiso-C17) + Glycerol in the cytosol. anteisoheptadecanoyl-cardiolipin synthase (EC 2.7.8.-), encoded by ERR1022339.contigs.RAST.CDS.3264 or ERR1022339.contigs.RAST.CDS.2814 or ERR1022339.contigs.RAST.CDS.100. MetaNetX MNXR80557.
- 2 Phosphatidylglycerol (12-methyltridecanoyl, iso-C14) ⇌ cardiolipin (12-methyl-tridecanoyl, iso-C14) + Glycerol in the cytosol. isotetradecanoyl-cardiolipin synthase (EC 2.7.8.-), encoded by ERR1022339.contigs.RAST.CDS.3264 or ERR1022339.contigs.RAST.CDS.100 or ERR1022339.contigs.RAST.CDS.2814. MetaNetX MNXR80558.
- 2 Phosphatidylglycerol (13-methyltetradecanoyl, iso-C15) ⇌ cardiolipin (13-methyl-tetradecanoyl, iso-C15) + Glycerol in the cytosol. isopentadecanoyl-cardiolipin synthase (EC 2.7.8.-), encoded by ERR1022339.contigs.RAST.CDS.3264 or ERR1022339.contigs.RAST.CDS.100 or ERR1022339.contigs.RAST.CDS.2814. MetaNetX MNXR80559.
- 2 Phosphatidylglycerol (14-methylpentadecanoyl, iso-C16) ⇌ cardiolipin (14-methyl-pentadecanoyl, iso-C16) + Glycerol in the cytosol. isohexadecanoyl-cardiolipin synthase (EC 2.7.8.-), encoded by ERR1022339.contigs.RAST.CDS.3264 or ERR1022339.contigs.RAST.CDS.2814 or ERR1022339.contigs.RAST.CDS.100. MetaNetX MNXR80561.
- 2 Phosphatidylglycerol (15-methyl-hexadecanoyl, iso-C17) ⇌ cardiolipin (15-methyl-hexadecanoyl, iso-C17) + Glycerol in the cytosol. isoheptadecanoyl-cardiolipin synthase (EC 2.7.8.-), encoded by ERR1022339.contigs.RAST.CDS.100 or ERR1022339.contigs.RAST.CDS.2814 or ERR1022339.contigs.RAST.CDS.3264. MetaNetX MNXR80556.
- Glycerol + Nicotinamide adenine dinucleotide → glycerone + proton + Nicotinamide adenine dinucleotide - reduced in the cytosol. Glycerol dehydrogenase (EC 1.1.1.6), encoded by ERR1022339.contigs.RAST.CDS.2572. MetaNetX MNXR69172.
- ATP + Glycerol → ADP + Glycerol 3-phosphate + proton in the cytosol. Glycerol Kinase (EC 2.7.1.30), encoded by ERR1022339.contigs.RAST.CDS.2707. Rhea 21647; KEGG R00847; MetaNetX MNXR100348.
- Dodecanoyl-ACP (n-C12:0ACP) + Glycerol 3-phosphate → 1-acyl-sn-glycerol 3-phosphate(2-) + acyl carrier protein in the cytosol. glycerol-3-phosphate acyltransferase (C12:0) (EC 2.3.1.15), encoded by ERR1022339.contigs.RAST.CDS.3404 and ERR1022339.contigs.RAST.CDS.2750. MetaNetX MNXR55513.
- 1-acyl-sn-glycerol 3-phosphate(2-) + Dodecanoyl-ACP (n-C12:0ACP) → acyl carrier protein + 1,2-didodecanoyl-sn-glycerol 3-phosphate in the cytosol. 1-tetradecanoyl-sn-glycerol 3-phosphate O-acyltransferase (n-C12:0) (EC 2.3.1.51), encoded by ERR1022339.contigs.RAST.CDS.2653 or ERR1022339.contigs.RAST.CDS.314. MetaNetX MNXR68311.
- CTP + proton + 1,2-didodecanoyl-sn-glycerol 3-phosphate → CDP-1,2-didodecanoylglycerol + Diphosphate in the cytosol. CDP-diacylglycerol synthetase (n-C12:0) (EC 2.7.7.41), encoded by ERR1022339.contigs.RAST.CDS.3467. MetaNetX MNXR68647.
- CDP-1,2-didodecanoylglycerol + Glycerol 3-phosphate → CMP + proton + Phosphatidylglycerophosphate (didodecanoyl, n-C12:0) in the cytosol. Phosphatidylglycerol synthase (n-C12:0) (EC 2.7.8.5), encoded by ERR1022339.contigs.RAST.CDS.2801 or ERR1022339.contigs.RAST.CDS.2462 or ERR1022339.contigs.RAST.CDS.105. MetaNetX MNXR69692.
- Water + Phosphatidylglycerophosphate (didodecanoyl, n-C12:0) → Phosphatidylglycerol (didodecanoyl, n-C12:0) + hydrogenphosphate in the cytosol. phosphatidylglycerol phosphate phosphatase (n-C14:0) (EC 3.1.3.27), encoded by ERR1022339.contigs.RAST.CDS.2206. MetaNetX MNXR69680.
- CDP-1,2-didodecanoylglycerol + L-serine → CMP + proton + phosphatidylserine (didodecanoyl, n-C12:0) in the cytosol. Phosphatidylserine syntase (n-C12:0) (EC 2.7.8.8), encoded by ERR1022339.contigs.RAST.CDS.1614. MetaNetX MNXR69812.
- proton + phosphatidylserine (didodecanoyl, n-C12:0) → Carbon dioxide + phosphatidylethanolamine (didodecanoyl, n-C12:0) in the cytosol. Phosphatidylserine decarboxylase (n-C12:0) (EC 4.1.1.65), encoded by ERR1022339.contigs.RAST.CDS.1613. MetaNetX MNXR84034.
- 1-acyl-sn-glycerol 3-phosphate(2-) + Water → laurate + Glycerol 3-phosphate + proton in the cytosol. Lysophospholipase L1 (2-acylglycerophosphotidate, n-C12:0) (EC 3.1.1.5), encoded by ERR1022339.contigs.RAST.CDS.870. MetaNetX MNXR3269.
- Glycerol 3-phosphate + Myristoyl-ACP (n-C14:0ACP) → 1-tetradecanoyl-sn-glycerol 3-phosphate + acyl carrier protein in the cytosol. glycerol-3-phosphate acyltransferase (C14:0) (EC 2.3.1.15), encoded by ERR1022339.contigs.RAST.CDS.3404 and ERR1022339.contigs.RAST.CDS.2750. MetaNetX MNXR69065.
- 1-tetradecanoyl-sn-glycerol 3-phosphate + Myristoyl-ACP (n-C14:0ACP) → acyl carrier protein + 1,2-ditetradecanoyl-sn-glycerol 3-phosphate in the cytosol. 1-tetradecanoyl-sn-glycerol 3-phosphate O-acyltransferase (n-C14:0) (EC 2.3.1.51), encoded by ERR1022339.contigs.RAST.CDS.314 or ERR1022339.contigs.RAST.CDS.2653. MetaNetX MNXR81582.
- 1-tetradecanoyl-sn-glycerol 3-phosphate + Water → Glycerol 3-phosphate + proton + tetradecanoate (n-C14:0) in the cytosol. Lysophospholipase L1 (2-acylglycerophosphotidate, n-C14:0) (EC 3.1.1.5), encoded by ERR1022339.contigs.RAST.CDS.870. MetaNetX MNXR3270.
- Glycerol 3-phosphate + cis-tetradec-7-enoyl-[acyl-carrier protein] (n-C14:1) → 1-tetradec-7-enoyl-sn-glycerol 3-phosphate + acyl carrier protein in the cytosol. glycerol-3-phosphate acyltransferase (C14:1) (EC 2.3.1.15), encoded by ERR1022339.contigs.RAST.CDS.3404 and ERR1022339.contigs.RAST.CDS.2750. MetaNetX MNXR69066.
- 1-tetradec-7-enoyl-sn-glycerol 3-phosphate + cis-tetradec-7-enoyl-[acyl-carrier protein] (n-C14:1) → acyl carrier protein + 1,2-ditetradec-7-enoyl-sn-glycerol 3-phosphate in the cytosol. 1-tetradec-7-enoyl-sn-glycerol 3-phosphate O-acyltransferase (n-C14:1) (EC 2.3.1.51), encoded by ERR1022339.contigs.RAST.CDS.314 or ERR1022339.contigs.RAST.CDS.2653. MetaNetX MNXR68313.
- CTP + proton + 1,2-ditetradec-7-enoyl-sn-glycerol 3-phosphate → CDP-1,2-ditetradec-7-enoylglycerol + Diphosphate in the cytosol. CDP-diacylglycerol synthetase (n-C14:1) (EC 2.7.7.41), encoded by ERR1022339.contigs.RAST.CDS.3467. MetaNetX MNXR68649.
- CDP-1,2-ditetradec-7-enoylglycerol + Glycerol 3-phosphate → CMP + proton + Phosphatidylglycerophosphate (ditetradec-7-enoyl, n-C14:1) in the cytosol. Phosphatidylglycerol synthase (n-C14:1) (EC 2.7.8.5), encoded by ERR1022339.contigs.RAST.CDS.105 or ERR1022339.contigs.RAST.CDS.2462 or ERR1022339.contigs.RAST.CDS.2801. MetaNetX MNXR69694.
- Water + Phosphatidylglycerophosphate (ditetradec-7-enoyl, n-C14:1) → Phosphatidylglycerol (ditetradec-7-enoyl, n-C14:1) + hydrogenphosphate in the cytosol. phosphatidylglycerol phosphate phosphatase (n-C14:1) (EC 3.1.3.27), encoded by ERR1022339.contigs.RAST.CDS.2206. MetaNetX MNXR94244.
- CDP-1,2-ditetradec-7-enoylglycerol + L-serine → CMP + proton + phosphatidylserine (ditetradec-7-enoyl, n-C14:1) in the cytosol. Phosphatidylserine syntase (n-C14:1) (EC 2.7.8.8), encoded by ERR1022339.contigs.RAST.CDS.1614. MetaNetX MNXR69814.
- proton + phosphatidylserine (ditetradec-7-enoyl, n-C14:1) → Carbon dioxide + phosphatidylethanolamine (ditetradec-7-enoyl, n-C14:1) in the cytosol. Phosphatidylserine decarboxylase (n-C14:1) (EC 4.1.1.65), encoded by ERR1022339.contigs.RAST.CDS.1613. MetaNetX MNXR94266.
- 1-tetradec-7-enoyl-sn-glycerol 3-phosphate + Water → Glycerol 3-phosphate + proton + tetradecenoate (n-C14:1) in the cytosol. Lysophospholipase L1 (2-acylglycerophosphotidate, n-C14:1) (EC 3.1.1.5), encoded by ERR1022339.contigs.RAST.CDS.870. MetaNetX MNXR69333.
- Glycerol 3-phosphate + Palmitoyl-ACP (n-C16:0ACP) → 1-hexadecanoyl-sn-glycerol 3-phosphate + acyl carrier protein in the cytosol. glycerol-3-phosphate acyltransferase (C16:0) (EC 2.3.1.15), encoded by ERR1022339.contigs.RAST.CDS.2750 and ERR1022339.contigs.RAST.CDS.3404. MetaNetX MNXR69067.
- 1-hexadecanoyl-sn-glycerol 3-phosphate + Palmitoyl-CoA (n-C16:0CoA) → Coenzyme A + 1,2-dihexadecanoyl-sn-glycerol 3-phosphate in the cytosol. palmitoyl-1-acylglycerol-3-phosphate O-acyltransferase (EC 2.3.1.51), encoded by ERR1022339.contigs.RAST.CDS.314 or ERR1022339.contigs.RAST.CDS.2653. MetaNetX MNXR94332.
- CTP + proton + 1,2-dihexadecanoyl-sn-glycerol 3-phosphate → CDP-1,2-dihexadecanoylglycerol + Diphosphate in the cytosol. CDP-diacylglycerol synthetase (n-C16:0) (EC 2.7.7.41), encoded by ERR1022339.contigs.RAST.CDS.3467. MetaNetX MNXR82153.
- CDP-1,2-dihexadecanoylglycerol + Glycerol 3-phosphate → CMP + proton + Phosphatidylglycerophosphate (dihexadecanoyl, n-C16:0) in the cytosol. Phosphatidylglycerol synthase (n-C16:0) (EC 2.7.8.5), encoded by ERR1022339.contigs.RAST.CDS.2801 or ERR1022339.contigs.RAST.CDS.2462 or ERR1022339.contigs.RAST.CDS.105. MetaNetX MNXR69695.
- Water + Phosphatidylglycerophosphate (dihexadecanoyl, n-C16:0) → Phosphatidylglycerol (dihexadecanoyl, n-C16:0) + hydrogenphosphate in the cytosol. phosphatidylglycerol phosphate phosphatase (n-C16:0) (EC 3.1.3.27), encoded by ERR1022339.contigs.RAST.CDS.2206. MetaNetX MNXR69683.
- CDP-1,2-dihexadecanoylglycerol + L-serine → CMP + proton + phosphatidylserine (dihexadecanoyl, n-C16:0) in the cytosol. Phosphatidylserine syntase (n-C16:0) (EC 2.7.8.8), encoded by ERR1022339.contigs.RAST.CDS.1614. MetaNetX MNXR69815.
- proton + phosphatidylserine (dihexadecanoyl, n-C16:0) → Carbon dioxide + phosphatidylethanolamine (dihexadecanoyl, n-C16:0) in the cytosol. Phosphatidylserine decarboxylase (n-C16:0) (EC 4.1.1.65), encoded by ERR1022339.contigs.RAST.CDS.1613. MetaNetX MNXR69804.
- 1-hexadecanoyl-sn-glycerol 3-phosphate + Palmitoyl-ACP (n-C16:0ACP) → acyl carrier protein + 1,2-dihexadecanoyl-sn-glycerol 3-phosphate in the cytosol. 1-hexadecanoyl-sn-glycerol 3-phosphate O-acyltransferase (n-C16:0) (EC 2.3.1.51), encoded by ERR1022339.contigs.RAST.CDS.2653 or ERR1022339.contigs.RAST.CDS.314. MetaNetX MNXR81583.
- 1-hexadecanoyl-sn-glycerol 3-phosphate + Water → Glycerol 3-phosphate + proton + Hexadecanoate (n-C16:0) in the cytosol. Lysophospholipase L1 (2-acylglycerophosphotidate, n-C16:0) (EC 3.1.1.5), encoded by ERR1022339.contigs.RAST.CDS.870. MetaNetX MNXR69334.
- Glycerol 3-phosphate + cis-hexadec-9-enoyl-[acyl-carrier protein] (n-C16:1) → 1-hexadec-9-enoyl-sn-glycerol 3-phosphate + acyl carrier protein in the cytosol. glycerol-3-phosphate acyltransferase (C16:1) (EC 2.3.1.15), encoded by ERR1022339.contigs.RAST.CDS.2750 and ERR1022339.contigs.RAST.CDS.3404. MetaNetX MNXR82925.
- 1-hexadec-9-enoyl-sn-glycerol 3-phosphate + cis-hexadec-9-enoyl-[acyl-carrier protein] (n-C16:1) → acyl carrier protein + 1,2-dihexadec-9-enoyl-sn-glycerol 3-phosphate in the cytosol. 1-hexadec-7-enoyl-sn-glycerol 3-phosphate O-acyltransferase (n-C16:1) (EC 2.3.1.51), encoded by ERR1022339.contigs.RAST.CDS.2653 or ERR1022339.contigs.RAST.CDS.314. MetaNetX MNXR81585.
- CTP + proton + 1,2-dihexadec-9-enoyl-sn-glycerol 3-phosphate → CDP-1,2-dihexadec-9-enoylglycerol + Diphosphate in the cytosol. CDP-diacylglycerol synthetase (n-C16:1) (EC 2.7.7.41), encoded by ERR1022339.contigs.RAST.CDS.3467. MetaNetX MNXR68652.
- CDP-1,2-dihexadec-9-enoylglycerol + Glycerol 3-phosphate → CMP + proton + Phosphatidylglycerophosphate (dihexadec-9-enoyl, n-C16:1) in the cytosol. Phosphatidylglycerol synthase (n-C16:1) (EC 2.7.8.5), encoded by ERR1022339.contigs.RAST.CDS.105 or ERR1022339.contigs.RAST.CDS.2462 or ERR1022339.contigs.RAST.CDS.2801. MetaNetX MNXR69697.
- Water + Phosphatidylglycerophosphate (dihexadec-9-enoyl, n-C16:1) → Phosphatidylglycerol (dihexadec-9-enoyl, n-C16:1) + hydrogenphosphate in the cytosol. phosphatidylglycerol phosphate phosphatase (n-C16:1) (EC 3.1.3.27), encoded by ERR1022339.contigs.RAST.CDS.2206. MetaNetX MNXR69685.
- CDP-1,2-dihexadec-9-enoylglycerol + L-serine → CMP + proton + phosphatidylserine (dihexadec-9-enoyl, n-C16:1) in the cytosol. Phosphatidylserine syntase (n-C16:1) (EC 2.7.8.8), encoded by ERR1022339.contigs.RAST.CDS.1614. MetaNetX MNXR69816.
- proton + phosphatidylserine (dihexadec-9-enoyl, n-C16:1) → Carbon dioxide + phosphatidylethanolamine (dihexadec-9enoyl, n-C16:1) in the cytosol. Phosphatidylserine decarboxylase (n-C16:1) (EC 4.1.1.65), encoded by ERR1022339.contigs.RAST.CDS.1613. MetaNetX MNXR84036.
- 1-hexadec-9-enoyl-sn-glycerol 3-phosphate + Water → Glycerol 3-phosphate + proton + Hexadecenoate (n-C16:1) in the cytosol. Lysophospholipase L1 (2-acylglycerophosphotidate, n-C16:1) (EC 3.1.1.5), encoded by ERR1022339.contigs.RAST.CDS.870. MetaNetX MNXR80380.
- Glycerol 3-phosphate + Octadecanoyl-ACP (n-C18:0ACP) → 1-octadecanoyl-sn-glycerol 3-phosphate + acyl carrier protein in the cytosol. glycerol-3-phosphate acyltransferase (C18:0) (EC 2.3.1.15), encoded by ERR1022339.contigs.RAST.CDS.3404 and ERR1022339.contigs.RAST.CDS.2750. MetaNetX MNXR82926.
- 1-octadecanoyl-sn-glycerol 3-phosphate + Stearoyl-CoA (n-C18:0CoA) → Coenzyme A + 1,2-dioctadecanoyl-sn-glycerol 3-phosphate in the cytosol. stearoyl-1-acylglycerol-3-phosphate O-acyltransferase (EC 2.3.1.51), encoded by ERR1022339.contigs.RAST.CDS.2653 or ERR1022339.contigs.RAST.CDS.314. MetaNetX MNXR94334.
- CTP + proton + 1,2-dioctadecanoyl-sn-glycerol 3-phosphate → CDP-1,2-dioctadecanoylglycerol + Diphosphate in the cytosol. CDP-diacylglycerol synthetase (n-C18:0) (EC 2.7.7.41), encoded by ERR1022339.contigs.RAST.CDS.3467. MetaNetX MNXR82154.
- CDP-1,2-dioctadecanoylglycerol + Glycerol 3-phosphate → CMP + proton + Phosphatidylglycerophosphate (dioctadecanoyl, n-C18:0) in the cytosol. Phosphatidylglycerol synthase (n-C18:0) (EC 2.7.8.5), encoded by ERR1022339.contigs.RAST.CDS.2801 or ERR1022339.contigs.RAST.CDS.2462 or ERR1022339.contigs.RAST.CDS.105. MetaNetX MNXR69698.
- Water + Phosphatidylglycerophosphate (dioctadecanoyl, n-C18:0) → Phosphatidylglycerol (dioctadecanoyl, n-C18:0) + hydrogenphosphate in the cytosol. phosphatidylglycerol phosphate phosphatase (n-C18:0) (EC 3.1.3.27), encoded by ERR1022339.contigs.RAST.CDS.2206. MetaNetX MNXR69686.
- CDP-1,2-dioctadecanoylglycerol + L-serine → CMP + proton + phosphatidylserine (dioctadecanoyl, n-C18:0) in the cytosol. Phosphatidylserine syntase (n-C18:0) (EC 2.7.8.8), encoded by ERR1022339.contigs.RAST.CDS.1614. MetaNetX MNXR69817.
- proton + phosphatidylserine (dioctadecanoyl, n-C18:0) → Carbon dioxide + phosphatidylethanolamine (dioctadecanoyl, n-C18:0) in the cytosol. Phosphatidylserine decarboxylase (n-C18:0) (EC 4.1.1.65), encoded by ERR1022339.contigs.RAST.CDS.1613. MetaNetX MNXR69806.
- 1-octadecanoyl-sn-glycerol 3-phosphate + Octadecanoyl-ACP (n-C18:0ACP) → acyl carrier protein + 1,2-dioctadecanoyl-sn-glycerol 3-phosphate in the cytosol. 1-octadecanoyl-sn-glycerol 3-phosphate O-acyltransferase (n-C18:0) (EC 2.3.1.51), encoded by ERR1022339.contigs.RAST.CDS.2653 or ERR1022339.contigs.RAST.CDS.314. MetaNetX MNXR81586.
- 1-octadecanoyl-sn-glycerol 3-phosphate + Water → Glycerol 3-phosphate + proton + octadecanoate (n-C18:0) in the cytosol. Lysophospholipase L1 (2-acylglycerophosphotidate, n-C18:0) (EC 3.1.1.5), encoded by ERR1022339.contigs.RAST.CDS.870. MetaNetX MNXR69336.
- Glycerol 3-phosphate + cis-octadec-11-enoyl-[acyl-carrier protein] (n-C18:1) → 1-octadec-11-enoyl-sn-glycerol 3-phosphate + acyl carrier protein in the cytosol. glycerol-3-phosphate acyltransferase (C18:1) (EC 2.3.1.15), encoded by ERR1022339.contigs.RAST.CDS.2750 and ERR1022339.contigs.RAST.CDS.3404. MetaNetX MNXR82928.
- 1-octadec-11-enoyl-sn-glycerol 3-phosphate + cis-octadec-11-enoyl-[acyl-carrier protein] (n-C18:1) → acyl carrier protein + 1,2-dioctadec-11-enoyl-sn-glycerol 3-phosphate in the cytosol. 1-octadec-7-enoyl-sn-glycerol 3-phosphate O-acyltransferase (n-C18:1) (EC 2.3.1.51), encoded by ERR1022339.contigs.RAST.CDS.314 or ERR1022339.contigs.RAST.CDS.2653. MetaNetX MNXR81588.
- CTP + proton + 1,2-dioctadec-11-enoyl-sn-glycerol 3-phosphate → CDP-1,2-dioctadec-11-enoylglycerol + Diphosphate in the cytosol. CDP-diacylglycerol synthetase (n-C18:1) (EC 2.7.7.41), encoded by ERR1022339.contigs.RAST.CDS.3467. MetaNetX MNXR68654.
- CDP-1,2-dioctadec-11-enoylglycerol + Glycerol 3-phosphate → CMP + proton + Phosphatidylglycerophosphate (dioctadec-11-enoyl, n-C18:1) in the cytosol. Phosphatidylglycerol synthase (n-C18:1) (EC 2.7.8.5), encoded by ERR1022339.contigs.RAST.CDS.105 or ERR1022339.contigs.RAST.CDS.2801 or ERR1022339.contigs.RAST.CDS.2462. MetaNetX MNXR69699.
- Water + Phosphatidylglycerophosphate (dioctadec-11-enoyl, n-C18:1) → Phosphatidylglycerol (dioctadec-11-enoyl, n-C18:1) + hydrogenphosphate in the cytosol. phosphatidylglycerol phosphate phosphatase (n-C18:1) (EC 3.1.3.27), encoded by ERR1022339.contigs.RAST.CDS.2206. MetaNetX MNXR69687.
- CDP-1,2-dioctadec-11-enoylglycerol + L-serine → CMP + proton + phosphatidylserine (dioctadec-11-enoyl, n-C18:1) in the cytosol. Phosphatidylserine syntase (n-C18:1) (EC 2.7.8.8), encoded by ERR1022339.contigs.RAST.CDS.1614. MetaNetX MNXR69818.
- proton + phosphatidylserine (dioctadec-11-enoyl, n-C18:1) → Carbon dioxide + phosphatidylethanolamine (dioctadec-11-enoyl, n-C18:1) in the cytosol. Phosphatidylserine decarboxylase (n-C18:1) (EC 4.1.1.65), encoded by ERR1022339.contigs.RAST.CDS.1613. MetaNetX MNXR69807.
- 1-octadec-11-enoyl-sn-glycerol 3-phosphate + Water → Glycerol 3-phosphate + proton + octadecenoate (n-C18:1) in the cytosol. Lysophospholipase L1 (2-acylglycerophosphotidate, n-C18:1) (EC 3.1.1.5), encoded by ERR1022339.contigs.RAST.CDS.870. MetaNetX MNXR69337.
- fa4coa,Anteiso-C15:0 CoA Anteisopentadecanoyl-CoA + Glycerol 3-phosphate + proton → 1-anteisopentadecanoyl-sn-glycerol 3-phosphate (12-methyl-tetradecanoyl, anteiso-C15) + Coenzyme A in the cytosol. anteisopentadecanoyl-glycerol-3-phosphate O-acyltransferase (EC 2.3.1.15), encoded by ERR1022339.contigs.RAST.CDS.2750 and ERR1022339.contigs.RAST.CDS.3404. MetaNetX MNXR28666.
- 1-anteisopentadecanoyl-sn-glycerol 3-phosphate (12-methyl-tetradecanoyl, anteiso-C15) + fa4coa,Anteiso-C15:0 CoA Anteisopentadecanoyl-CoA → Coenzyme A + proton + 1,2-dianteisopentadecanoyl-sn-glycerol 3-phosphate (12-methyl-tetradecanoyl, anteiso-C15) in the cytosol. anteisopentadecanoyl-1-acylglycerol-3-phosphate O-acyltransferase (EC 2.3.1.51), encoded by ERR1022339.contigs.RAST.CDS.314 or ERR1022339.contigs.RAST.CDS.2653. MetaNetX MNXR28675.
- CTP + proton + 1,2-dianteisopentadecanoyl-sn-glycerol 3-phosphate (12-methyl-tetradecanoyl, anteiso-C15) → CDP-1,2-dianteisopentadecanoylglycerol (12-methyl-tetradecanoyl, anteiso-C15) + Diphosphate in the cytosol. anteisopentadecanoyl-phosphatidate cytidylyltransferase (EC 2.7.7.41), encoded by ERR1022339.contigs.RAST.CDS.3467. MetaNetX MNXR80505.
- CDP-1,2-dianteisopentadecanoylglycerol (12-methyl-tetradecanoyl, anteiso-C15) + Glycerol 3-phosphate → CMP + proton + Phosphatidylglycerophosphate (12-methyl-tetradecanoyl, anteiso-C15) in the cytosol. anteisopentadecanoyl-CDPdiacylglycerolsn-glycerol-3-phosphate 3-phosphatidyltransferase (EC 2.7.8.5), encoded by ERR1022339.contigs.RAST.CDS.105 or ERR1022339.contigs.RAST.CDS.2462 or ERR1022339.contigs.RAST.CDS.2801. MetaNetX MNXR28720.
- Water + Phosphatidylglycerophosphate (12-methyl-tetradecanoyl, anteiso-C15) → Phosphatidylglycerol (12-methyl-tetradecanoyl, anteiso-C15) + hydrogenphosphate in the cytosol. anteisopentadecanoyl-Phosphatidylglycerophosphate phosphohydrolase (EC 3.1.3.27), encoded by ERR1022339.contigs.RAST.CDS.2206. MetaNetX MNXR28726.